Vitamin B6 metabolism in Ochrobactrum anthropi ATCC 49188
Subsystem of AGORA2 Ochrobactrum anthropi ATCC 49188, a genome-scale metabolic model of Ochrobactrum anthropi ATCC 49188, version 2.01. It holds 13 reactions and 17 genes.
Reactions are grouped by the subsystem they have in other AGORA2 strains.

- L-glutamate + 2-Oxo-3-hydroxy-4-phosphobutanoate <=> 2-Oxoglutarate + O-Phospho-4-hydroxy-L-threonine in the cytoplasm. O-Phospho-4-hydroxy-L-threonine:2-oxoglutarate aminotransferase (EC 2.6.1.52), encoded by 439375.7.1285.peg.
- H2O + O-Phospho-4-hydroxy-L-threonine => 4-Hydroxy-L-threonine + phosphate in the cytoplasm. 4-Hydroxy-L-threonine synthase (EC 4.2.3.1), encoded by g.1468.peg.4452 or g.1468.peg.4229.
- 1-deoxy-D-xylulose 5-phosphate + NAD+ + O-Phospho-4-hydroxy-L-threonine => CO2 + 2 H2O + H+ + NADH + Pyridoxine 5-phosphate + phosphate in the cytoplasm. Pyridoxine 5-phosphate synthase (EC 2.6.99.2), encoded by 439375.7.peg.1911.
- O2 + Pyridoxine 5-phosphate => Hydrogen peroxide + Pyridoxal 5-phosphate in the cytoplasm. Pyridoxine 5-Phosphate Oxidase (EC 1.4.3.5), encoded by 439375.7.568.peg.
- H2O + Pyridoxal 5-phosphate => phosphate + Pyridoxal in the cytoplasm. Pyridoxal 5-Phosphate Phosphatase (EC 3.1.3.74), encoded by 439375.7.1423_15.peg.
- ATP + Pyridoxal => ADP + H+ + Pyridoxal 5-phosphate in the cytoplasm. Pyridoxal Kinase (EC 2.7.1.35), encoded by 439375.7.1121_11.peg or 439375.7.4310_11.peg.
- NAD+ + Pyridoxine 5-phosphate => H+ + NADH + Pyridoxal 5-phosphate in the cytoplasm. pyridoxine 5-phosphate oxidase (anaerboic (EC 1.4.3.5), encoded by 439375.7.peg.568.
- NAD+ + O-Phospho-4-hydroxy-L-threonine <=> 2-Amino-3-oxo-4-phosphonooxybutyrate + H+ + NADH in the cytoplasm. NAD-dependent threonine 4-phosphate dehydrogenase (EC 1.1.1.262), encoded by 439375.7.2746_6.peg or 439375.7.3247_6.peg.
- 2-Amino-3-oxo-4-phosphonooxybutyrate + H+ => 3-Amino-2-oxopropyl phosphate + CO2 in the cytoplasm. 4-hydroxythreonine-4-phosphate dehydrogenase (EC 1.1.1.262), encoded by g.1468.peg.2398 or g.1468.peg.1260.
- 3-Amino-2-oxopropyl phosphate + 1-deoxy-D-xylulose 5-phosphate => 2 H2O + H+ + Pyridoxine 5-phosphate + phosphate in the cytoplasm. pyridoxine 5-phosphate synthase (EC 2.6.99.2), encoded by 439375.7.1911.peg.
- ATP + Pyridoxamine => ADP + H+ + Pyridoxamine 5-phosphate in the cytoplasm. Pyridoxamine Kinase (EC 2.7.1.35), encoded by g.1468.peg.216 or g.1468.peg.3542 or g.1468.peg.4309.
- H2O + O2 + Pyridoxamine 5-phosphate => Hydrogen peroxide + Ammonium + Pyridoxal 5-phosphate in the cytoplasm. Pyridoxamine 5-Phosphate Oxidase (EC 1.4.3.5), encoded by 439375.7.peg.568.
- ATP + Pyridoxine => ADP + H+ + Pyridoxine 5-phosphate in the cytoplasm. Pyridoxine Kinase (EC 2.7.1.35), encoded by g.1468.peg.216 or g.1468.peg.3542 or g.1468.peg.4309.

Genes: g.1468.peg.4452, g.1468.peg.4229, g.1468.peg.2398, g.1468.peg.1260, 439375.7.1285.peg, 439375.7.568.peg, 439375.7.peg.568, 439375.7.peg.1911, 439375.7.1911.peg, 439375.7.2746_6.peg, 439375.7.3247_6.peg, g.1468.peg.216, g.1468.peg.3542, g.1468.peg.4309, 439375.7.1121_11.peg, 439375.7.4310_11.peg, 439375.7.1423_15.peg